Transport in Symbiobacterium thermophilum IAM 14863
Subsystem of Symbiobacterium thermophilum IAM 14863 (ModelSEED/ProjectNotebooks), a genome-scale metabolic model of Symbiobacterium thermophilum IAM 14863. It holds 91 reactions and 111 genes.
The model file names no subsystems; reactions are grouped by the subsystem or pathway that their identifiers have in BiGG, VMH, KEGG or MetaCyc, so a group may be only a fragment of its pathway.

1. Cobalt-ABC transport
   Co2+ [extracellular space] + ATP [cytosol] + H2O [cytosol] => ADP [cytosol] + Phosphate [cytosol] + Co2+ [cytosol] + H+ [cytosol]
   Genes: GAP

2. L-Valine-ABC transport, EC 3.6.3.22
   L-Valine [extracellular space] + ATP [cytosol] + H2O [cytosol] => ADP [cytosol] + L-Valine [cytosol] + Phosphate [cytosol] + H+ [cytosol]
   Genes: peg_2265 or peg_2264 or peg_2263 or peg_1554 or peg_2114 or peg_790 or peg_789 or peg_768 or peg_786 or peg_787 or peg_788 or peg_1558 or peg_1557 or peg_1556 or peg_1555

3. Putrescine-ABC transport, EC 3.6.3.31
   Putrescine [extracellular space] + ATP [cytosol] + H2O [cytosol] => Putrescine [cytosol] + ADP [cytosol] + Phosphate [cytosol] + H+ [cytosol]
   Genes: peg_448 and peg_449 and peg_446 and peg_447

4. Nitrate-ABC transport, EC 3.6.3.26, 7.3.2.e
   Nitrate [extracellular space] + ATP [cytosol] + H2O [cytosol] => ADP [cytosol] + Phosphate [cytosol] + Nitrate [cytosol] + H+ [cytosol]
   Genes: peg_1592

5. Nitrate reductase (Menaquinol-8)
   Menaquinol 8 [cytosol] + Nitrate [cytosol] + 2 H+ [cytosol] <=> Nitrite [cytosol] + Menaquinone 8 [cytosol] + 2 H+ [extracellular space] + H2O [cytosol]
   Genes: peg_881

6. Nitrate reductase (Ubiquinol-8), EC 1.7.99.4
   Ubiquinol-8 [cytosol] + Nitrate [cytosol] + 2 H+ [cytosol] <=> Nitrite [cytosol] + 2 H+ [extracellular space] + Ubiquinone-8 [cytosol] + H2O [cytosol]
   Genes: peg_881

7. NADH dehydrogenase (menaquinone-8 & 2 protons), EC 1.6.5.3
   NADH [cytosol] + Menaquinone 8 [cytosol] + 3 H+ [cytosol] <=> Menaquinol 8 [cytosol] + 2 H+ [extracellular space] + NAD [cytosol]
   Genes: peg_2974

8. cytochrome oxidase bd (menaquinol-8: 2 protons)
   Menaquinol 8 [cytosol] + 0.5 O2 [cytosol] + 2 H+ [cytosol] => Menaquinone 8 [cytosol] + 2 H+ [extracellular space] + H2O [cytosol]
   Genes: peg_3047 or peg_613 or peg_614 or peg_2528 or peg_2527

9. Taurine-ABC transport, EC 3.6.3.36, 3.A.1.17.-
   ATP [cytosol] + Taurine [extracellular space] + H2O [cytosol] => ADP [cytosol] + Phosphate [cytosol] + Taurine [cytosol] + H+ [cytosol]
   Genes: peg_1592

10. sn-Glycerol ABC transport, EC 3.6.3.20, 7.6.2.j
   Glycerol-3-phosphate [extracellular space] + ATP [cytosol] + H2O [cytosol] => ADP [cytosol] + Phosphate [cytosol] + Glycerol-3-phosphate [cytosol] + H+ [cytosol]
   Genes: peg_2100 or peg_1719 or peg_2102 or peg_2101

11. Choline-ABC transport
   Choline [extracellular space] + ATP [cytosol] + H2O [cytosol] => ADP [cytosol] + Phosphate [cytosol] + H+ [cytosol] + Choline [cytosol]
   Genes: peg_2520 and peg_2519

12. L-Leucine-ABC transport, EC 3.6.3.22
   L-Leucine [extracellular space] + ATP [cytosol] + H2O [cytosol] => ADP [cytosol] + Phosphate [cytosol] + H+ [cytosol] + L-Leucine [cytosol]
   Genes: peg_2265 or peg_2264 or peg_2263 or peg_1554 or peg_2114 or peg_790 or peg_789 or peg_768 or peg_786 or peg_787 or peg_788 or peg_1558 or peg_1557 or peg_1556 or peg_1555

13. Ferrichrome ABC transport
   Ferrichrome [extracellular space] + ATP [cytosol] + H2O [cytosol] => ADP [cytosol] + Phosphate [cytosol] + Ferrichrome [cytosol] + H+ [cytosol]
   Genes: peg_1235 or peg_1543 or peg_1542 or peg_1541 or peg_1236 or peg_1544

14. Choline ABC transport
   Choline sulfate [extracellular space] + ATP [cytosol] + H2O [cytosol] => Choline sulfate [cytosol] + ADP [cytosol] + Phosphate [cytosol] + H+ [cytosol]
   Genes: peg_2520 and peg_2519

15. Vitamin ABC transport
   Vitamin B12 [extracellular space] + ATP [cytosol] + H2O [cytosol] => ADP [cytosol] + Phosphate [cytosol] + Vitamin B12 [cytosol] + H+ [cytosol]
   Genes: peg_1860 or peg_1865 or peg_1864 or peg_1863

16. L-Isoleucine-ABC transport, EC 3.6.3.22
   L-Isoleucine [extracellular space] + ATP [cytosol] + H2O [cytosol] => L-Isoleucine [cytosol] + ADP [cytosol] + Phosphate [cytosol] + H+ [cytosol]
   Genes: peg_2265 or peg_2264 or peg_2263 or peg_1554 or peg_2114 or peg_790 or peg_789 or peg_768 or peg_786 or peg_787 or peg_788 or peg_1558 or peg_1557 or peg_1556 or peg_1555

17. Spermidine-ABC transport, EC 3.6.3.31
   Spermidine [extracellular space] + ATP [cytosol] + H2O [cytosol] => ADP [cytosol] + Spermidine [cytosol] + Phosphate [cytosol] + H+ [cytosol]
   Genes: peg_448 and peg_449 and peg_446 and peg_447

18. Carnitine-ABC transport
   Carnitine [extracellular space] + ATP [cytosol] + H2O [cytosol] => ADP [cytosol] + Carnitine [cytosol] + Phosphate [cytosol] + H+ [cytosol]
   Genes: peg_2519

19. D-Methionine-ABC transport, EC 7.4.2.j
   D-Methionine [extracellular space] + ATP [cytosol] + H2O [cytosol] => D-Methionine [cytosol] + ADP [cytosol] + Phosphate [cytosol] + H+ [cytosol]
   Genes: peg_820

20. potassium transport out via proton antiport, EC 2.A.37.-.-
   K+ [cytosol] + H+ [extracellular space] <=> K+ [extracellular space] + H+ [cytosol]
   Genes: peg_1053 or peg_1052 or peg_1051 or peg_2716

21. Orthophosphate-ABC transport, EC 3.6.3.27, 3.A.1.7.-, 7.3.2.1
   Phosphate [extracellular space] + ATP [cytosol] + H2O [cytosol] <=> ADP [cytosol] + 2 Phosphate [cytosol] + H+ [cytosol]
   Genes: peg_728 or peg_718 or peg_713 or peg_715 or peg_730 or peg_731

22. Manganese-ABC transport, EC 3.6.3.35, 3.A.1.15.-, 7.2.2.c
   ATP [cytosol] + Mn2+ [extracellular space] + H2O [cytosol] => ADP [cytosol] + Phosphate [cytosol] + H+ [cytosol] + Mn2+ [cytosol]
   Genes: peg_1450 and peg_1448 and peg_1447 and peg_1449

23. Zinc-ABC transport, EC 3.A.1.15.-, 7.2.2.s
   Zn2+ [extracellular space] + ATP [cytosol] + H2O [cytosol] => ADP [cytosol] + Zn2+ [cytosol] + Phosphate [cytosol] + H+ [cytosol]
   Genes: peg_1815 and peg_1814 and peg_1813

24. cytochrome oxidase bo3 (ubiquinol-8: 2.5 protons)
   0.5 O2 [cytosol] + Ubiquinol-8 [cytosol] + 2.5 H+ [cytosol] => 2.5 H+ [extracellular space] + Ubiquinone-8 [cytosol] + H2O [cytosol]
   Genes: peg_3047 or peg_613 or peg_614 or peg_2528 or peg_2527

25. hydrogenase (ubiquinone-8: 2 protons), EC 1.18.99.1
   H2 [cytosol] + Ubiquinone-8 [cytosol] + 2 H+ [cytosol] => Ubiquinol-8 [cytosol] + 2 H+ [extracellular space]
   Genes: peg_613

26. Lead (Pb+2) ABC transporter
   ATP [cytosol] + Pb [cytosol] + H2O [cytosol] => Pb [extracellular space] + ADP [cytosol] + Phosphate [cytosol] + H+ [cytosol]
   Genes: peg_2750

27. Mercury (Hg+2) ABC transporter
   Hg2+ [cytosol] + ATP [cytosol] + H2O [cytosol] => ADP [cytosol] + Phosphate [cytosol] + Hg2+ [extracellular space] + H+ [cytosol]
   Genes: peg_2750

28. NADH dehydrogenase (demethylmenaquinone-8 & 2.8 protons), EC 1.6.5.3
   NADH [cytosol] + 3.8 H+ [cytosol] + 2-Demethylmenaquinone 8 [cytosol] <=> 2-Demethylmenaquinol 8 [cytosol] + 2.8 H+ [extracellular space] + NAD [cytosol]
   Genes: peg_2974

29. NADH dehydrogenase (ubiquinone-8 & 3.5 protons), EC 1.6.5.3
   NADH [cytosol] + Ubiquinone-8 [cytosol] + 4.5 H+ [cytosol] <=> Ubiquinol-8 [cytosol] + 3.5 H+ [extracellular space] + NAD [cytosol]
   Genes: peg_3078 or peg_2974

30. Fe3+-ABC transport, EC 3.6.3.30, 7.2.2.e
   ATP [cytosol] + fe3 [extracellular space] + H2O [cytosol] => ADP [cytosol] + fe3 [cytosol] + Phosphate [cytosol] + H+ [cytosol]
   Genes: UNIVERSAL

31. Uracil ion-coupled transport, EC 2.A.40.-.-
   Uracil [extracellular space] + H+ [extracellular space] <=> Uracil [cytosol] + H+ [cytosol]
   Genes: peg_223

32. magnesium transport via ABC system, EC 3.6.3.2, 7.2.2.m
   Mg [extracellular space] + ATP [cytosol] + H2O [cytosol] => ADP [cytosol] + Phosphate [cytosol] + H+ [cytosol] + Mg [cytosol]
   Genes: UNIVERSAL

33. L-malate transport in via proton symport, EC 2.A.56.-.-
   H+ [extracellular space] + L-Malate [extracellular space] <=> L-Malate [cytosol] + H+ [cytosol]
   Genes: peg_2526

34. Na+/malate symporter
   Na+ [extracellular space] + L-Malate [extracellular space] <=> Na+ [cytosol] + L-Malate [cytosol]
   Genes: peg_2526

35. L-lactate reversible transport via proton symport
   L-Lactate [extracellular space] + H+ [extracellular space] <=> L-Lactate [cytosol] + H+ [cytosol]
   Genes: peg_93

36. maltose transport via PEP:Pyr PTS
   Phosphoenolpyruvate [cytosol] + Maltose [extracellular space] <=> Pyruvate [cytosol] + maltose-6-phosphate [cytosol]
   Genes: peg_2344

37. D-mannose transport via PEP:Pyr PTS
   Phosphoenolpyruvate [cytosol] + D-Mannose [extracellular space] <=> Pyruvate [cytosol] + D-mannose-6-phosphate [cytosol]
   Genes: peg_1231 or peg_1230 or peg_1201 or peg_1872 or peg_1200 or peg_1871 or peg_1870 or peg_1204 or peg_1869 or peg_1229

38. Glucose-phosphotransferase (PTS) system
   Phosphoenolpyruvate [cytosol] + D-Glucose [extracellular space] <=> Pyruvate [cytosol] + D-glucose-6-phosphate [cytosol]
   Genes: peg_2344

39. N-Acetyl-D-glucosamine transport via PEP:Pyr PTS
   N-Acetyl-D-glucosamine [extracellular space] + Phosphoenolpyruvate [cytosol] <=> N-Acetyl-D-glucosamine 6-phosphate [cytosol] + Pyruvate [cytosol]
   Genes: peg_330 or peg_1898 or peg_328 or peg_329

40. D-fructose transport via PEP:Pyr PTS
   Phosphoenolpyruvate [cytosol] + D-Fructose [extracellular space] <=> D-fructose-1-phosphate [cytosol] + Pyruvate [cytosol]
   Genes: peg_761 and peg_762

41. cellobiose transport via PEP:Pyr PTS
   Phosphoenolpyruvate [cytosol] + CELB [extracellular space] <=> Pyruvate [cytosol] + cellobiose 6-phoshate [cytosol]
   Genes: peg_912 and peg_913

42. L-methionine R-oxide transport via ABC system
   L-methionine R-oxide [extracellular space] + ATP [cytosol] + H2O [cytosol] => ADP [cytosol] + Phosphate [cytosol] + H+ [cytosol] + L-methionine R-oxide [cytosol]
   Genes: peg_820

43. magnesium transport in/out via permease (no H+), EC 1.A.35.-.-
   Mg [extracellular space] => Mg [cytosol]
   Genes: peg_515

44. L-methionine S-oxide transport via ABC system
   L-Methionine S-oxide [extracellular space] + ATP [cytosol] + H2O [cytosol] => L-Methionine S-oxide [cytosol] + ADP [cytosol] + Phosphate [cytosol] + H+ [cytosol]
   Genes: peg_820

45. Cob(1)alamin transport via ABC system, EC 3.6.3.33
   Cbl [extracellular space] + ATP [cytosol] + H2O [cytosol] => ADP [cytosol] + Phosphate [cytosol] + H+ [cytosol] + Cbl [cytosol]
   Genes: peg_1860 or peg_1865 or peg_1864 or peg_1863

46. Hypoxanthine ion-coupled transport
   H+ [extracellular space] + HYXN [extracellular space] <=> HYXN [cytosol] + H+ [cytosol]
   Genes: peg_2736

47. Biotin ABC transporter
   ATP [cytosol] + BIOT [extracellular space] + H2O [cytosol] => ADP [cytosol] + Phosphate [cytosol] + H+ [cytosol] + BIOT [cytosol]
   Genes: peg_1348

48. Ammonia transport via diffusion
   NH3 [extracellular space] <=> NH3 [cytosol]
   Genes: peg_226

49. CO2 transport via diffusion
   CO2 [extracellular space] <=> CO2 [cytosol]
   Genes: none (spontaneous)

50. O2 transport via diffusion
   O2 [extracellular space] <=> O2 [cytosol]
   Genes: none (spontaneous)

51. L-Methionine ABC transport, EC 3.6.3.22
   L-Methionine [extracellular space] + ATP [cytosol] + H2O [cytosol] => ADP [cytosol] + Phosphate [cytosol] + L-Methionine [cytosol] + H+ [cytosol]
   Genes: peg_820

52. riboflavin transport in/out via proton symport
   Riboflavin [extracellular space] + H+ [extracellular space] <=> Riboflavin [cytosol] + H+ [cytosol]
   Genes: peg_2603 or peg_644

53. Urea transport via facilitate diffusion
   Urea [extracellular space] <=> Urea [cytosol]
   Genes: none (spontaneous)

54. sulfate transport in via proton symport, EC 2.A.53.-.-
   H+ [extracellular space] + Sulfate [extracellular space] <=> H+ [cytosol] + Sulfate [cytosol]
   Genes: UNIVERSAL

55. Thiamine transport in via proton symport
   Thiamin [extracellular space] + H+ [extracellular space] => Thiamin [cytosol] + H+ [cytosol]
   Genes: GAP

56. Ca ATPase
   ATP [cytosol] + 2 Ca2+ [cytosol] + H2O [cytosol] <=> 2 Ca2+ [extracellular space] + ADP [cytosol] + Phosphate [cytosol] + H+ [extracellular space]
   Genes: GAP

57. 2-oxoglutarate transport in via proton symport, EC 2.A.1.6.-
   H+ [extracellular space] + 2-Oxoglutarate [extracellular space] <=> 2-Oxoglutarate [cytosol] + H+ [cytosol]
   Genes: peg_2526

58. chlorideion transport out via diffusion
   Cl- [extracellular space] <=> Cl- [cytosol]
   Genes: UNIVERSAL

59. Gly-Phe ABC transporters, EC 3.A.1.5.-
   Gly-Phe [extracellular space] + ATP [cytosol] + H2O [cytosol] => ADP [cytosol] + Phosphate [cytosol] + Gly-Phe [cytosol]
   Genes: peg_2223 or peg_2699

60. Gly-Try ABC transporters, EC 3.A.1.5.-
   ATP [cytosol] + H2O [cytosol] + Gly-Tyr [extracellular space] => Gly-Tyr [cytosol] + ADP [cytosol] + Phosphate [cytosol]
   Genes: peg_2223 or peg_2699

61. Gly-Cys ABC transporters, EC 3.A.1.5.-
   Gly-Cys [extracellular space] + ATP [cytosol] + H2O [cytosol] => ADP [cytosol] + Phosphate [cytosol] + Gly-Cys [cytosol]
   Genes: peg_2223 or peg_2699

62. Gly-Leu ABC transporters, EC 3.A.1.5.-
   Gly-Leu [extracellular space] + ATP [cytosol] + H2O [cytosol] => ADP [cytosol] + Phosphate [cytosol] + Gly-Leu [cytosol]
   Genes: peg_2223 or peg_2699

63. Arsenate transporter
   Arsenate [cytosol] => Arsenate [extracellular space]
   Genes: peg_857

64. cytochrome-c oxidase (H+/e- = 2), EC 1.9.3.1
   0.5 O2 [cytosol] + 6 H+ [cytosol] + 2 Cytochrome c2+ [cytosol] <=> 2 Cytochrome c3+ [cytosol] + 4 H+ [extracellular space] + H2O [cytosol]
   Genes: peg_2026 and peg_2025 and peg_2024

65. formate transport in via proton symport
   Formate [extracellular space] + H+ [extracellular space] <=> Formate [cytosol] + H+ [cytosol]
   Genes: peg_3165

66. formate dehydrogenase (quinone-8: 2 protons), EC 1.2.2.1
   Formate [cytosol] + Ubiquinone-8 [cytosol] + 3 H+ [cytosol] => Ubiquinol-8 [cytosol] + 2 H+ [extracellular space] + CO2 [cytosol]
   Genes: peg_2972 or peg_3210 or peg_2971 or peg_3209 or peg_108 or peg_109 or peg_2490

67. H2Ot5
   H2O [cytosol] => H2O [extracellular space]
   Genes: none (spontaneous)

68. iron (II) transport via ABC system
   Fe2+ [extracellular space] + ATP [cytosol] + H2O [cytosol] => ADP [cytosol] + Fe2+ [cytosol] + Phosphate [cytosol] + H+ [cytosol]
   Genes: peg_2063

69. Cobalamin uptake in via ABC transport, EC 3.6.3.33
   Vitamin B12r [extracellular space] + ATP [cytosol] + H2O [cytosol] => ADP [cytosol] + Phosphate [cytosol] + Vitamin B12r [cytosol] + H+ [cytosol]
   Genes: peg_1860 or peg_1865 or peg_1864 or peg_1863

70. cadmium transport out via ABC system, EC 3.6.3.3, 3.6.3.46, 3.A.3.-.-
   ATP [cytosol] + Cd2+ [cytosol] + H2O [cytosol] => ADP [cytosol] + Phosphate [cytosol] + Cd2+ [extracellular space] + H+ [cytosol]
   Genes: peg_2750

71. Dipeptide transport via ABC system (ala-gln), EC 3.6.3.23, 3.A.1.5.-
   Ala-Gln [extracellular space] + ATP [cytosol] + H2O [cytosol] => Ala-Gln [cytosol] + ADP [cytosol] + Phosphate [cytosol] + H+ [cytosol]
   Genes: peg_2223 or peg_2699

72. Dipeptide transport via ABC system (ala-glu), EC 3.A.1.5.-
   ala-L-glu-L [extracellular space] + ATP [cytosol] + H2O [cytosol] => ala-L-glu-L [cytosol] + ADP [cytosol] + Phosphate [cytosol] + H+ [cytosol]
   Genes: peg_2223 or peg_2699

73. Dipeptide transport via ABC system (ala-gly), EC 3.6.3.23, 3.A.1.5.-
   L-alanylglycine [extracellular space] + ATP [cytosol] + H2O [cytosol] => L-alanylglycine [cytosol] + ADP [cytosol] + Phosphate [cytosol] + H+ [cytosol]
   Genes: peg_2223 or peg_2699

74. Dipeptide transport via ABC system (ala-his), EC 3.6.3.23, 3.A.1.5.-
   Ala-His [extracellular space] + ATP [cytosol] + H2O [cytosol] => Ala-His [cytosol] + ADP [cytosol] + Phosphate [cytosol] + H+ [cytosol]
   Genes: peg_2223 or peg_2699

75. Deoxyribose transport via ABC system, EC 3.6.3.17
   Thyminose [extracellular space] + ATP [cytosol] + H2O [cytosol] => ADP [cytosol] + Phosphate [cytosol] + Thyminose [cytosol] + H+ [cytosol]
   Genes: peg_739

76. Dipeptide transport via ABC system (ala-leu), EC 3.6.3.23, 3.A.1.5.-
   Ala-Leu [extracellular space] + ATP [cytosol] + H2O [cytosol] => Ala-Leu [cytosol] + ADP [cytosol] + Phosphate [cytosol] + H+ [cytosol]
   Genes: peg_2223 or peg_2699

77. Dipeptide transport via ABC system (ala-thr), EC 3.A.1.5.-
   ala-L-Thr-L [extracellular space] + ATP [cytosol] + H2O [cytosol] => ala-L-Thr-L [cytosol] + ADP [cytosol] + Phosphate [cytosol] + H+ [cytosol]
   Genes: peg_2223 or peg_2699

78. Dipeptide transport via ABC system (gly-asn), EC 3.A.1.5.-
   gly-asn-L [extracellular space] + ATP [cytosol] + H2O [cytosol] => gly-asn-L [cytosol] + ADP [cytosol] + Phosphate [cytosol] + H+ [cytosol]
   Genes: peg_2223 or peg_2699

79. LYSt3r
   H+ [extracellular space] + L-Lysine [cytosol] <=> L-Lysine [extracellular space] + H+ [cytosol]
   Genes: peg_2617

80. Dipeptide transport via ABC system (gly-gln), EC 3.6.3.23, 3.A.1.5.-
   Gly-Gln [extracellular space] + ATP [cytosol] + H2O [cytosol] => ADP [cytosol] + Phosphate [cytosol] + Gly-Gln [cytosol] + H+ [cytosol]
   Genes: peg_2223 or peg_2699

81. Dipeptide transport via ABC system (gly-asp), EC 3.6.3.23
   ATP [cytosol] + gly-asp-L [extracellular space] + H2O [cytosol] => ADP [cytosol] + Phosphate [cytosol] + gly-asp-L [cytosol] + H+ [cytosol]
   Genes: peg_2223 or peg_2699

82. Dipeptide transport via ABC system (gly-pro-L), EC 3.A.1.5.-
   ATP [cytosol] + gly-pro-L [extracellular space] + H2O [cytosol] => ADP [cytosol] + gly-pro-L [cytosol] + Phosphate [cytosol] + H+ [cytosol]
   Genes: peg_2223 or peg_2699

83. Dipeptide transport via ABC system (cgly), EC 3.6.3.23, 3.A.1.5.-
   Cys-Gly [extracellular space] + ATP [cytosol] + H2O [cytosol] => ADP [cytosol] + Phosphate [cytosol] + H+ [cytosol] + Cys-Gly [cytosol]
   Genes: peg_2223 or peg_2699

84. Dipeptide transport via ABC system (ala-asp), EC 3.6.3.23, 3.A.1.5.-
   ala-L-asp-L [extracellular space] + ATP [cytosol] + H2O [cytosol] => ADP [cytosol] + ala-L-asp-L [cytosol] + Phosphate [cytosol] + H+ [cytosol]
   Genes: peg_2223 or peg_2699

85. Dipeptide transport via ABC system (gly-glu)
   gly-glu-L [extracellular space] + ATP [cytosol] + H2O [cytosol] => gly-glu-L [cytosol] + ADP [cytosol] + Phosphate [cytosol] + H+ [cytosol]
   Genes: peg_2223 or peg_2699

86. Dipeptide transport via ABC system (gly-met), EC 3.6.3.23, 3.A.1.5.-
   Gly-Met [extracellular space] + ATP [cytosol] + H2O [cytosol] => ADP [cytosol] + Phosphate [cytosol] + Gly-Met [cytosol] + H+ [cytosol]
   Genes: peg_2223 or peg_2699

87. Dipeptide transport via ABC system (met-ala), EC 3.A.1.5.-
   met-L-ala-L [extracellular space] + ATP [cytosol] + H2O [cytosol] => ADP [cytosol] + met-L-ala-L [cytosol] + Phosphate [cytosol] + H+ [cytosol]
   Genes: peg_2223 or peg_2699

88. D-Ribose ABC transport, EC 3.6.3.17
   D-Ribose [extracellular space] + ATP [cytosol] + H2O [cytosol] => D-Ribose [cytosol] + ADP [cytosol] + Phosphate [cytosol] + H+ [cytosol]
   Genes: peg_739

89. D-ribose transport out via ABC system, EC 3.A.1.2.-
   D-Ribose [cytosol] + ATP [cytosol] + H2O [cytosol] => D-Ribose [extracellular space] + ADP [cytosol] + Phosphate [cytosol] + H+ [cytosol]
   Genes: peg_739

90. Copper transport via ABC system
   Cu2+ [extracellular space] + ATP [cytosol] + H2O [cytosol] => ADP [cytosol] + Cu2+ [cytosol] + Phosphate [cytosol] + H+ [cytosol]
   Genes: peg_2750 or peg_2506

91. Copper export via ATPase, EC 3.6.3.-, 3.6.3.4, 3.A.3.-.-
   Cu2+ [cytosol] + ATP [cytosol] + H2O [cytosol] => Cu2+ [extracellular space] + ADP [cytosol] + Phosphate [cytosol] + H+ [cytosol]
   Genes: peg_2750 or peg_2506